AGORA 1.03 Streptococcus cristatus ATCC 51100: Ubiquinone and other terpenoid-quinone biosynthesis
Organism: Streptococcus cristatus ATCC 51100
5 reactions.

1. 2-octaprenyl-6-methoxyphenol hydroxylase (anaerobic)
   2-Octaprenyl-6-methoxyphenol + 2 ATP + 3 H2O + NAD+ → 2-Octaprenyl-6-methoxy-1,4-benzoquinol + 2 ADP + 3 H+ + NADH + 2 phosphate  (cytosol)

2. 2-Octaprenyl-6-methoxy-benzoquinol methylase, EC 2.1.1.201
   2-Octaprenyl-6-methoxy-1,4-benzoquinol + S-Adenosyl-L-methionine → 2-Octaprenyl-3-methyl-6-methoxy- 1,4-benzoquinol + S-Adenosyl-L-homocysteine + H+  (cytosol)

3. 2-Octaprenyl-3-methyl-6-methoxy-1,4-benzoquinol hydroxylase (anaerobic)
   2-Octaprenyl-3-methyl-6-methoxy- 1,4-benzoquinol + 2 ATP + 3 H2O + NAD+ → 2-Octaprenyl-3-methyl-5-hydroxy-6-methoxy-1,4-benzoquinol + 2 ADP + 3 H+ + NADH + 2 phosphate  (cytosol)

4. 3-Dimethylubiquinonol 3-methyltransferase, EC 2.1.1.64
   2-Octaprenyl-3-methyl-5-hydroxy-6-methoxy-1,4-benzoquinol + S-Adenosyl-L-methionine → S-Adenosyl-L-homocysteine + H+ + Ubiquinol-8  (cytosol)

5. 2-Octaprenylphenol hydroxylase (anaerobic)
   2-Octaprenylphenol + 2 ATP + 3 H2O + NAD+ → 2-Octaprenyl-6-hydroxyphenol + 2 ADP + 3 H+ + NADH + 2 phosphate  (cytosol)